Cardiolipin Biosynthesis CL(i-13:0/a-17:0/i-13:0/i-19:0) (SMP0056049, PW056967)

Organism: Homo sapiens
Category: Disease

Summary
Cardiolipin (CL) is an important component of the inner mitochondrial membrane where it constitutes about 20% of the total lipid composition. It is essential for the optimal function of numerous enzymes that are involved in mitochondrial energy metabolism. (Wikipedia) Cardiolipin biosynthesis occurs mainly in the mitochondria, but there also exists an alternative synthesis route for CDP-diacylglycerol that takes place in the endoplasmic reticulum. This second route may supplement this pathway. All membrane-localized enzymes are coloured dark green in the image. First, dihydroxyacetone phosphate (or glycerone phosphate) from glycolysis is used by the cytosolic enzyme glycerol-3-phosphate dehydrogenase [NAD(+)] to synthesize sn-glycerol 3-phosphate. Second, the mitochondrial outer membrane enzyme glycerol-3-phosphate acyltransferase esterifies an acyl-group to the sn-1 position of sn-glycerol 3-phosphate to form 1-acyl-sn-glycerol 3-phosphate (lysophosphatidic acid or LPA). Third, the enzyme 1-acyl-sn-glycerol-3-phosphate acyltransferase converts LPA into phosphatidic acid (PA or 1,2-diacyl-sn-glycerol 3-phosphate) by esterifying an acyl-group to the sn-2 position of the glycerol backbone. PA is then transferred to the inner mitochondrial membrane to continue cardiolipin synthesis. Fourth, magnesium-dependent phosphatidate cytidylyltransferase catalyzes the conversion of PA into CDP-diacylglycerol. Fifth, CDP-diacylglycerol--glycerol-3-phosphate 3-phosphatidyltransferase synthesizes phosphatidylglycerophosphate (PGP). Sixth, phosphatidylglycerophosphatase and protein-tyrosine phosphatase dephosphorylates PGP to form phosphatidylglycerol (PG). Last, cardiolipin synthase catalyzes the synthesis of cardiolipin by transferring a phosphatidyl group from a second CDP-diacylglycerol to PG. It requires a divalent metal cation cofactor. Newly synthesized cardiolipins undergo remodeling, a process carried out by the enzyme tafazzin. A mutated tafazzin gene disrupts this post-synthetic remodeling and causes Barth syndrome (BTHS), an X-linked human disease (PMID: 16973164). BTHS patients seem to lack acyl specificity and consequently, many potential cardiolipin species can exist (PMID: 16226238).

Reactions and transport
1. NADH + Dihydroxyacetone phosphate + Hydrogen Ion => NAD + Glycerol 3-phosphate; enzyme: Glycerol-3-phosphate dehydrogenase [NAD(+)], cytoplasmic (GPD1)
2. Isotridecanoyl-CoA + Glycerol 3-phosphate => Coenzyme A + LPA(i-13:0/0:0); enzyme: Glycerol-3-phosphate acyltransferase 1, mitochondrial (GPAM)
3. Anteisoheptadecanoyl-CoA + LPA(i-13:0/0:0) => Coenzyme A + PA(i-13:0/a-17:0); enzyme: 1-acyl-sn-glycerol-3-phosphate acyltransferase epsilon (AGPAT5)
4. Cytidine triphosphate + PA(i-13:0/a-17:0) => CDP-DG(i-13:0/a-17:0) + Pyrophosphate; enzyme: Phosphatidate cytidylyltransferase 2 (CDS2); EC 2.7.7.41
5. CDP-DG(i-13:0/a-17:0) + Glycerol 3-phosphate => Cytidine monophosphate + PGP(i-13:0/a-17:0); enzyme: CDP-diacylglycerol--glycerol-3-phosphate 3-phosphatidyltransferase, mitochondrial (PGS1); EC 2.7.8.5
6. Water + PGP(i-13:0/a-17:0) => PG(i-13:0/a-17:0) + Phosphate; enzyme: Phosphatidylglycerophosphatase and protein-tyrosine phosphatase 1 (PTPMT1)
7. PG(i-13:0/a-17:0) + CDP-DG(i-13:0/i-19:0) => Cytidine monophosphate + CL(i-13:0/a-17:0/i-13:0/i-19:0); enzyme: Cardiolipin synthase (CRLS1)

Linked pathways
Glycolysis via Dihydroxyacetone phosphate

Proteins
Phosphatidate cytidylyltransferase 2 (CDS2, O95674); Cardiolipin synthase (CRLS1, Q9UJA2); CDP-diacylglycerol--glycerol-3-phosphate 3-phosphatidyltransferase, mitochondrial (PGS1, Q32NB8); Glycerol-3-phosphate acyltransferase 1, mitochondrial (GPAM, Q9HCL2); Glycerol-3-phosphate dehydrogenase [NAD(+)], cytoplasmic (GPD1, P21695); Phosphatidylglycerophosphatase and protein-tyrosine phosphatase 1 (PTPMT1, Q8WUK0); 1-acyl-sn-glycerol-3-phosphate acyltransferase epsilon (AGPAT5, Q9NUQ2)

Metabolites
Anteisoheptadecanoyl-CoA; CDP-DG(i-13:0/a-17:0); CDP-DG(i-13:0/i-19:0); CL(i-13:0/a-17:0/i-13:0/i-19:0); Coenzyme A; Cytidine monophosphate; Cytidine triphosphate; Dihydroxyacetone phosphate; Glycerol 3-phosphate; Hydrogen Ion; Isotridecanoyl-CoA; LPA(i-13:0/0:0); NAD; NADH; PA(i-13:0/a-17:0); PG(i-13:0/a-17:0); PGP(i-13:0/a-17:0); Phosphate; Pyrophosphate; Water

References
PMID 16678169, PMID 21173190, PMID 22409430, PMID 18238778, PMID 16460752, PMID 24549054, PMID 7772607, PMID 14702039, PMID 17974005